One subsystem of iCN718 strain model 470.1375, a genome-scale metabolic model of Acinetobacter baumannii strain 470.1375: 9 reactions and 10 genes.

1. Isocitrate lyase, EC 4.1.3.1
   Isocitrate <=> Glyoxylate + Succinate  (cytosol)
   Genes: ABAYE2783

2. Malate synthase, EC 2.3.3.9
   Acetyl-CoA + Glyoxylate + H2O => CoA + H+ + L-Malate  (cytosol)
   Genes: ABAYE2053

3. Formate dehydrogenase, EC 1.2.1.2
   Formate + NAD+ => CO2 + NADH  (cytosol)
   Genes: ABAYE0850

4. Glycolaldehyde dehydrogenase, EC 1.2.1.21
   Glycolaldehyde + H2O + NAD+ => Glycolate C2H3O3 + 2 H+ + NADH  (cytosol)

5. Phosphoglycolate phosphatase, EC 3.1.3.18
   2-Phosphoglycolate + H2O => Glycolate C2H3O3 + Phosphate  (cytosol)
   Genes: ABAYE0081 or ABAYE2988 or ABAYE3373 or ABAYE3498 or ABAYE3835

6. Tartronate semialdehyde reductase, EC 1.1.1, 1.1.1.60
   2-Hydroxy-3-oxopropanoate + H+ + NADH <=> (R)-Glycerate + NAD+  (cytosol)
   Genes: ABAYE1786

7. Tartronate semialdehyde reductase (NADP)
   2-Hydroxy-3-oxopropanoate + H+ + NADPH <=> (R)-Glycerate + NADP+  (cytosol)
   Genes: ABAYE1786

8. Tartrate dehydrogenase, EC 1.1.1.93
   NAD+ + L-tartrate <=> H+ + NADH + Oxaloglycolate C4H2O6  (cytosol)
   Genes: ABAYE2964

9. Tartrate dehydrogenase, EC 1.1.1.93
   NAD+ + Meso Tartaric acid C4H4O6 <=> H+ + NADH + Oxaloglycolate C4H2O6  (cytosol)
   Genes: ABAYE2964

Genes: ABAYE2053, ABAYE2783, ABAYE0850, ABAYE0081, ABAYE2988, ABAYE3373, ABAYE3498, ABAYE3835, ABAYE1786, ABAYE2964

Subsystem: Glyoxylate and dicarboxylate metabolism